One subsystem of AGORA2 Lactobacillus plantarum IPLA88, a genome-scale metabolic model of Lactobacillus plantarum IPLA88, version 2.01: 15 reactions and 17 genes.
Reactions are grouped by the subsystem they have in other AGORA2 strains.

1. ATP phosphoribosyltransferase, EC 2.4.2.17
   ATP + 5-Phospho-alpha-D-ribose 1-diphosphate => Diphosphate + 1-(5-Phosphoribosyl)-ATP  (cytoplasm)
   Genes: 1328309.5.3131_2.peg or 1328309.5.3132_1.peg

2. phosphoribosyl-ATP pyrophosphatase, EC 3.6.1.31
   H2O + 1-(5-Phosphoribosyl)-ATP => H+ + Diphosphate + 1-(5-Phosphoribosyl)-AMP  (cytoplasm)
   Genes: 1328309.5.3139_4.peg

3. phosphoribosyl-AMP cyclohydrolase, EC 3.5.4.19
   H2O + 1-(5-Phosphoribosyl)-AMP => 1-(5-Phosphoribosyl)-5-[(5-phosphoribosylamino)methylideneamino]imidazole-4-carboxamide  (cytoplasm)
   Genes: 1328309.5.3138_5.peg

4. 1-(5-phosphoribosyl)-5-[(5-phosphoribosylamino)methylideneamino)imidazole-4-carboxamide isomerase, EC 5.3.1.16
   1-(5-Phosphoribosyl)-5-[(5-phosphoribosylamino)methylideneamino]imidazole-4-carboxamide <=> 5-[(5-phospho-1-deoxyribulos-1-ylamino)methylideneamino]-1-(5-phosphoribosyl)imidazole-4-carboxamide  (cytoplasm)
   Genes: 1328309.5.3136_6.peg

5. Imidazole-glycerol-3-phosphate synthase, EC 2.4.2.-
   L-glutamine + 5-[(5-phospho-1-deoxyribulos-1-ylamino)methylideneamino]-1-(5-phosphoribosyl)imidazole-4-carboxamide => 5-Amino-1-(5-Phospho-D-ribosyl)imidazole-4-carboxamide + D-erythro-1-(Imidazol-4-yl)glycerol 3-phosphate + L-glutamate + H+  (cytoplasm)
   Genes: 1328309.5.3135_7.peg

6. imidazoleglycerol-phosphate dehydratase, EC 4.2.1.19
   D-erythro-1-(Imidazol-4-yl)glycerol 3-phosphate => H2O + 3-(Imidazol-4-yl)-2-oxopropyl phosphate  (cytoplasm)
   Genes: 1328309.5.3134_8.peg

7. Histidinol-phosphate aminotransferase (EC 2.6.1.9)
   2-Oxoglutarate + L-Histidinol phosphate <=> L-glutamate + 3-(Imidazol-4-yl)-2-oxopropyl phosphate  (cytoplasm)
   Genes: 1328309.5.3140_9.peg

8. formimidoylglutamase, EC 3.5.3.8
   N-Formimidoyl-L-glutamate + H2O + H+ => Formamide + L-glutamate  (cytoplasm)
   Genes: L103_RS10415

9. histidinol-phosphatase, EC 3.1.3.15
   H2O + L-Histidinol phosphate => L-Histidinol + phosphate  (cytoplasm)
   Genes: 1328309.5.3130_11.peg

10. histidinol dehydrogenase, EC 1.1.1.23
   H2O + L-Histidinol + 2 NAD+ => 3 H+ + L-histidine + 2 NADH  (cytoplasm)
   Genes: 1328309.5.3133_15.peg

11. L-histidinol:NAD+ oxidoreductase
   L-Histidinol + NAD+ <=> H+ + L-Histidinal + NADH  (cytoplasm)
   Genes: L103_RS15335 or WP_003642713.1 or L103_RS15335 or WP_003642713.1

12. L-histidinal:NAD+ oxidoreductase
   H2O + L-Histidinal + NAD+ => 2 H+ + L-histidine + NADH  (cytoplasm)
   Genes: L103_RS15335 or WP_003642713.1 or L103_RS15335 or WP_003642713.1

13. Imidazole Acetaldeyde Dehydrogenase, EC 1.2.1.3
   H2O + imidazole-4-acetaldehyde + NAD+ => 2 H+ + imidazol-4-ylacetate + NADH  (cytoplasm)
   Genes: WP_015379608.1 or L103_RS01825

14. iad[c] amidohydrolase, EC 3.5.1.4
   H2O + Indole-3-acetamide => indole-3-acetate + Ammonium  (cytoplasm)
   Genes: L103_RS09815

15. N-Formyl-L-aspartate amidohydrolase
   H2O + N-Formyl-L-aspartate <=> L-aspartate + Formate  (cytoplasm)
   Genes: L103_RS06585

Genes: 1328309.5.3131_2.peg, 1328309.5.3132_1.peg, L103_RS10415, 1328309.5.3133_15.peg, L103_RS15335, WP_003642713.1, 1328309.5.3130_11.peg, 1328309.5.3140_9.peg, 1328309.5.3135_7.peg, 1328309.5.3134_8.peg, WP_015379608.1, L103_RS01825, L103_RS09815, L103_RS06585, 1328309.5.3138_5.peg, 1328309.5.3139_4.peg, 1328309.5.3136_6.peg

Subsystem: Histidine metabolism